Galactose metabolism in Saccharomyces cerevisiae S288C
Subsystem of Model Exported from COBRA Toolbox (hongzhonglu/yeast_GEM_multi_omics_analysis), a genome-scale metabolic model of Saccharomyces cerevisiae S288C. It holds 5 reactions and 2 genes.

1. UTP-glucose-1-phosphate uridylyltransferase
   D-glucose 1-phosphate + H+ + UTP ⇌ diphosphate + UDP-D-glucose  (cytoplasm)
   Genes: YHL012W or UGP1 [YKL035W]
   Note: MetaNetX ID curated (PR #220)

2. ATP:D-tagatose 6-phosphotransferase
   ATP + D-tagatose → ADP + H+ + D-tagatofuranose 6-phosphate  (cytoplasm)

3. D-tagatose 6-phosphate 4-epimerase
   D-tagatofuranose 6-phosphate ⇌ D-fructose 6-phosphate  (cytoplasm)
   Note: added after the Biolog update (PR #149); D-tagatose_C Source

4. a-galactosidase (stachyose)
   H2O + stachyose → D-galactose + raffinose  (cytoplasm)
   Note: metabolites observed in metabolomics data (PR #156)

5. stachyose synthase
   sucrose + stachyose → 2 raffinose  (cytoplasm)
   Note: metabolites observed in metabolomics data (PR #156)

Genes: YHL012W, UGP1